A KEGG organism pathway
Organism: Pantoea sp. PSNIH2 (Prokaryotes > Bacteria > Enterobacteria > Pantoea)
Genes are placed on KEGG's reference pathway by orthology. The organism may not use every step.

[Genes]
  PSNIH2_01870: 5-formyltetrahydrofolate cyclo-ligase [K01934; EC 6.3.3.2]
  folA (PSNIH2_14625): dihydrofolate reductase [K00287; EC 1.5.1.3]
  PSNIH2_03115: serine hydroxymethyltransferase [K00600; EC 2.1.2.1]
  PSNIH2_02120: thymidylate synthase [K00560; EC 2.1.1.45]
  PSNIH2_02810: homocysteine methyltransferase [K00547; EC 2.1.1.10]
  metH (PSNIH2_19560): B12-dependent methionine synthase [K00548; EC 2.1.1.13]

The pathway described above: Folate transport and metabolism - Pantoea sp. PSNIH2
KEGG pathway panp04981
Class: Organismal Systems > Digestive system
